UMP biosynthesis III in an organism or community that the file does not name
Subsystem of GCA_036503815.1 (dienerlab/2026_strain_course), a genome-scale metabolic model of an organism or community that the file does not name. It holds 7 reactions and 7 genes.

1. hydrogen-carbonate:L-glutamine amido-ligase (ADP-forming, carbamate-phosphorylating), EC 6.3.5.5
   H2O + 2 ATP + L-Glutamine + H2CO3 -> Phosphate + 2 H+ + 2 ADP + L-Glutamate + Carbamoylphosphate  (cytosol)
   Genes: AP027764_1_3785 and AP027764_1_3786
   KEGG R00575; MetaNetX MNXR96485

2. Carbamoyl-phosphate:L-aspartate carbamoyltransferase, EC 2.1.3.2
   Carbamoylphosphate + L-Aspartate <-> Phosphate + H+ + N-Carbamoyl-L-aspartate  (cytosol)
   Genes: AP027764_1_4016 or AP027764_1_4017
   KEGG R01397; MetaNetX MNXR96080

3. (S)-Dihydroorotate amidohydrolase, EC 3.5.2.3
   H2O + S-Dihydroorotate <-> H+ + N-Carbamoyl-L-aspartate  (cytosol)
   Genes: AP027764_1_2764
   KEGG R01993; MetaNetX MNXR97428

4. Orotidine-5'-phosphate:diphosphate phospho-alpha-D-ribosyl-transferase, EC 2.4.2.10
   PRPP + Orotate -> PPi + H+ + Orotidylic acid  (cytosol)
   Genes: AP027764_1_81
   KEGG R01870; MetaNetX MNXR102231

5. orotidine-5'-phosphate carboxy-lyase (UMP-forming), EC 4.1.1.23
   H+ + Orotidylic acid -> CO2 + UMP  (cytosol)
   Genes: AP027764_1_2562
   KEGG R00965; MetaNetX MNXR102190

6. rxn07456, EC 6.3.5.5
   NH3 + 2 ATP + H2CO3 -> Phosphate + 2 H+ + 2 ADP + Carbamoylphosphate  (cytosol)
   Genes: AP027764_1_3785 and AP027764_1_3786
   KEGG R07641; MetaNetX MNXR96486

7. 5-fluorouridine monophosphate:diphosphate phospho-alpha-D-ribosyl-transferase, EC 2.4.2.10
   PRPP + 5-FU -> PPi + 5-Fluorouridine monophosphate  (cytosol)
   Genes: AP027764_1_81
   KEGG R08231; MetaNetX MNXR95071